Fatty acid biosynthesis in Gardnerella vaginalis
Subsystem of 2702.97 (emmamglass/bacterialvaginosis_interactions), a genome-scale metabolic model of Gardnerella vaginalis. It holds 33 reactions and 6 genes.
The model file names no subsystems; reactions are grouped by the subsystem or pathway that their identifiers have in BiGG, VMH, KEGG or MetaCyc, so a group may be only a fragment of its pathway.
Identifiers like gvg:HMPREF0421_21228 are KEGG genes, often of other species, which seem to stand in for this genome's matching genes.

- NADP + D-3-Hydroxydodecanoyl-[acp] ⇌ NADPH + 3-oxododecanoyl-acp in the cytosol. 3-Oxo-Dodecanoyl-[Acyl-Carrier Protein] Reductase (EC 1.1.1.100, 2.3.1.85, 2.3.1.86), encoded by gvg:HMPREF0421_21228 or gvh:HMPREF9231_0565.
- Decanoyl-ACP + Malonyl-acyl-carrierprotein- ⇌ CO2 + 3-oxododecanoyl-acp + ACP in the cytosol. 3-oxo-dodecanoyl-[acyl-carrier protein] synthase (EC 2.3.1.179, 2.3.1.180, 2.3.1.41), encoded by gvg:HMPREF0421_21228.
- Myristoyl-ACP + Malonyl-acyl-carrierprotein- ⇌ CO2 + 3-oxohexadecanoyl-acp + ACP in the cytosol. 3-oxoacyl-[acyl-carrier-protein] synthase (EC 2.3.1.179, 2.3.1.180, 2.3.1.41), encoded by gvg:HMPREF0421_21228.
- R-3-hydroxypalmitoyl-acyl-carrierprotein- + NADP + 2 H+ ⇌ NADPH + 3-oxohexadecanoyl-acp in the cytosol. (3R)-3-Hydroxypalmitoyl-[acyl-carrier-protein]:NADP+ oxidoreductase (EC 1.1.1.100, 2.3.1.85, 2.3.1.86), encoded by gvg:HMPREF0421_21228 or gvh:HMPREF9231_0565.
- Acetyl-ACP + Malonyl-acyl-carrierprotein- ⇌ Acetoacetyl-ACP + CO2 + ACP in the cytosol. Acetoacetyl-[Acyl-Carrier Protein] Synthase (EC 2.3.1.179, 2.3.1.180, 2.3.1.41), encoded by gvg:HMPREF0421_21228.
- (R)-3-Hydroxybutanoyl-[acyl-carrier protein] + NADP ⇌ NADPH + Acetoacetyl-ACP in the cytosol. (3R)-3-Hydroxybutanoyl-[acyl-carrier protein]:NADP+ oxidoreductase (EC 1.1.1.100, 2.3.1.85, 2.3.1.86), encoded by gvg:HMPREF0421_21228 or gvh:HMPREF9231_0565.
- hexadecanoyl-acp + H+ + Malonyl-acyl-carrierprotein- ⇌ 3-Oxostearoyl-[acp] + CO2 + ACP in the cytosol. 3-Oxoacyl-[Acyl-Carrier-Protein] Synthase Homolog (EC 2.3.1.-, 2.3.1.179, 2.3.1.41), encoded by gvg:HMPREF0421_21228.
- Dodecanoyl-ACP + Malonyl-acyl-carrierprotein- ⇌ CO2 + 3-oxotetradecanoyl-acp + ACP in the cytosol. Beta-Ketoacyl-Acp Synthetase (EC 2.3.1.179, 2.3.1.180, 2.3.1.41), encoded by gvg:HMPREF0421_21228.
- HMA + NADP ⇌ 3-oxotetradecanoyl-acp + NADPH in the cytosol. 3-Oxo-Meristoyl-[Acyl-Carrier Protein] Reductase (EC 1.1.1.100, 2.3.1.85, 2.3.1.86), encoded by gvg:HMPREF0421_21228 or gvh:HMPREF9231_0565.
- Malonyl-CoA + H+ + ACP ⇌ CoA + Malonyl-acyl-carrierprotein- in the cytosol. FabD (EC 2.3.1.39, 2.3.1.85, 2.3.1.86), encoded by gvg:HMPREF0421_21228.
- Octanoyl-ACP + Malonyl-acyl-carrierprotein- ⇌ 3-oxodecanoyl-acp + CO2 + ACP in the cytosol. 3-oxo-decanoyl-[acyl-carrier protein] synthase (EC 2.3.1.179, 2.3.1.180, 2.3.1.41), encoded by gvg:HMPREF0421_21228.
- (R)-3-Hydroxydecanoyl-[acyl-carrier protein] + NADP ⇌ NADPH + H+ + 3-oxodecanoyl-acp in the cytosol. (3R)-3-Hydroxydecanoyl-[acyl-carrier-protein]:NADP+ oxidoreductase (EC 1.1.1.100, 2.3.1.85, 2.3.1.86), encoded by gvg:HMPREF0421_21228 or gvh:HMPREF9231_0565.
- Acetyl-CoA + ACP ⇌ CoA + Acetyl-ACP in the cytosol. 3-oxoacyl-[acyl-carrier-protein] synthase III, beta-ketoacyl-ACP synthase III / 3-ketoacyl-acyl carrier protein synthase III (KAS III) (EC 2.3.1.179, 2.3.1.180, 2.3.1.38), encoded by gvg:HMPREF0421_21228.
- Butyryl-ACP + Malonyl-acyl-carrierprotein- ⇌ 3-Oxohexanoyl-[acp] + CO2 + ACP in the cytosol. 3-oxo-hexanoyl-[acyl-carrier protein] synthase (EC 2.3.1.179, 2.3.1.180, 2.3.1.41), encoded by gvg:HMPREF0421_21228.
- NADP + D-3-Hydroxyhexanoyl-[acp] ⇌ NADPH + 3-Oxohexanoyl-[acp] in the cytosol. 3-Hydroxyhexanoyl-[Acyl-Carrier Protein] Reductase (EC 1.1.1.100, 2.3.1.85, 2.3.1.86), encoded by gvg:HMPREF0421_21228 or gvh:HMPREF9231_0565.
- H+ + Hexanoyl-ACP + Malonyl-acyl-carrierprotein- ⇌ CO2 + 3-oxooctanoyl-acp + ACP in the cytosol. 3-oxo-octanoyl-[acyl-carrier protein] synthase (EC 2.3.1.179, 2.3.1.180, 2.3.1.41), encoded by gvg:HMPREF0421_21228.
- (R)-3-Hydroxyoctanoyl-[acyl-carrier protein] + NADP ⇌ 3-oxooctanoyl-acp + NADPH + H+ in the cytosol. (3R)-3-Hydroxyoctanoyl-[acyl-carrier-protein]:NADP+ oxidoreductase (EC 1.1.1.100, 2.3.1.85, 2.3.1.86), encoded by gvg:HMPREF0421_21228 or gvh:HMPREF9231_0565.
- NAD + Dodecanoyl-ACP ⇌ NADH + (2E)-Dodecenoyl-[acp] + 2 H+ in the cytosol. Trans Dodec-2-Enoyl-[Acp] Reductase (EC 1.3.1.9, 2.3.1.86), encoded by gvg:HMPREF0421_21228.
- D-3-Hydroxydodecanoyl-[acp] ⇌ H2O + (2E)-Dodecenoyl-[acp] in the cytosol. Fatty-Acid Synthase (EC 2.3.1.85, 2.3.1.86, 4.2.1.58), encoded by gvg:HMPREF0421_21228.
- Decanoyl-ACP + NAD ⇌ (2E)-Decenoyl-[acp] + NADH + 2 H+ in the cytosol. 2enoyl-acp reductase (c10:0) (EC 1.3.1.9, 2.3.1.86), encoded by gvg:HMPREF0421_21228.
- (R)-3-Hydroxydecanoyl-[acyl-carrier protein] ⇌ H2O + H+ + (2E)-Decenoyl-[acp] in the cytosol. Fatty-Acid Synthase (EC 2.3.1.85, 2.3.1.86, 4.2.1.58), encoded by gvg:HMPREF0421_21228.
- (R)-3-Hydroxyoctanoyl-[acyl-carrier protein] ⇌ (2E)-Octenoyl-[acp] + H2O in the cytosol. Fatty-Acid Synthase (EC 2.3.1.85, 2.3.1.86, 4.2.1.58), encoded by gvg:HMPREF0421_21228.
- Octanoyl-ACP + NAD ⇌ NADH + H+ + (2E)-Octenoyl-[acp] in the cytosol. Trans Oct-2-Enoyl-[Acp] Reductase (EC 1.3.1.9, 2.3.1.86), encoded by gvg:HMPREF0421_21228.
- HMA ⇌ (2E)-Tetradecenoyl-[acp] + H2O in the cytosol. Fatty-Acid Synthase (EC 2.3.1.85, 2.3.1.86, 4.2.1.59), encoded by gvg:HMPREF0421_21228.
- NAD + Myristoyl-ACP ⇌ NADH + 2 H+ + (2E)-Tetradecenoyl-[acp] in the cytosol. C-acyltransferase(decarboxylating, oxoacyl- and enoyl-reducing) (EC 1.3.1.9, 2.3.1.86), encoded by gvg:HMPREF0421_21228.
- NAD + hexadecanoyl-acp ⇌ (2E)-Hexadecenoyl-[acp] + NADH + H+ in the cytosol. 2enoyl-acp reductase (c16:0) (EC 1.3.1.9, 2.3.1.86), encoded by gvg:HMPREF0421_21228.
- 2 H+ + R-3-hydroxypalmitoyl-acyl-carrierprotein- ⇌ H2O + (2E)-Hexadecenoyl-[acp] in the cytosol. Fatty-Acid Synthase (EC 2.3.1.85, 2.3.1.86, 4.2.1.61), encoded by gvg:HMPREF0421_21228.
- Hexanoyl-ACP + NAD ⇌ (2E)-Hexenoyl-[acp] + NADH + H+ in the cytosol. Trans Hex-2-Enoyl-[Acp]-Reductase (EC 1.3.1.9, 2.3.1.86), encoded by gvg:HMPREF0421_21228.
- D-3-Hydroxyhexanoyl-[acp] ⇌ H2O + (2E)-Hexenoyl-[acp] in the cytosol. Fatty-Acid Synthase (EC 2.3.1.85, 2.3.1.86, 4.2.1.58), encoded by gvg:HMPREF0421_21228.
- Butyryl-ACP + NAD ⇌ But-2-enoyl-[acyl-carrier protein] + NADH + 2 H+ in the cytosol. 2enoyl-acp reductase (c4:0) (EC 1.3.1.9, 2.3.1.86), encoded by gvg:HMPREF0421_21228.
- (R)-3-Hydroxybutanoyl-[acyl-carrier protein] ⇌ H2O + But-2-enoyl-[acyl-carrier protein] in the cytosol. Crotonoyl-[Acyl-Carrier-Protein] Hydratase (EC 4.2.1.58), encoded by gvg:HMPREF0421_21228.
- Palmitate + ATP + CoA → Palmitoyl-CoA + PPi + AMP + H+ in the cytosol. Acyl-Coenzyme A Ligase (EC 6.2.1.3), encoded by gvh:HMPREF9231_0834 or gvg:HMPREF0421_20952 or gvg:HMPREF0421_20805.
- ATP + Acetyl-CoA + H2CO3 → ADP + Phosphate + H+ + Malonyl-CoA in the cytosol. ACCOACr (EC 6.4.1.2), encoded by gvg:HMPREF0421_21230.